Cardiolipin Biosynthesis CL(a-13:0/i-22:0/i-14:0/i-18:0)[rac] (SMP0488727)

Organism: Homo sapiens
Category: Metabolite Pathway / Metabolic

Reactions among these elements
1. Dihydroxyacetone phosphate + NADH => Glycerol 3-phosphate + NAD; catalyst: Glycerol-3-phosphate dehydrogenase [NAD(+)], cytoplasmic (GPD1)
2. Anteisotridecanoyl-CoA + Glycerol 3-phosphate => Coenzyme A + LysoPA(a-13:0/0:0); catalyst: Glycerol-3-phosphate acyltransferase (GPAM)
3. LysoPA(a-13:0/0:0) + Isodocosanoyl-CoA => PA(a-13:0/i-22:0) + Coenzyme A; catalyst: 1-Acyl-sn-glycerol-3-phosphate acyltransferase epsilon (AGPAT5)
4. Cytidine triphosphate + PA(a-13:0/i-22:0) => Pyrophosphate + CDP-DG(a-13:0/i-22:0); catalyst: Phosphatidate cytidylyltransferase 2 (CDS2)
5. CDP-DG(a-13:0/i-22:0) + Glycerol 3-phosphate => PGP(a-13:0/i-22:0) + Cytidine monophosphate; catalyst: CDP-diacylglycerol--glycerol-3-phosphate 3-phosphatidyltransferase, mitochondrial (PGS1)

Proteins
Glycerol-3-phosphate dehydrogenase [NAD(+)], cytoplasmic (GPD1, P21695); 1-Acyl-sn-glycerol-3-phosphate acyltransferase epsilon (AGPAT5, Q9NUQ2); Phosphatidate cytidylyltransferase 2 (CDS2, O95674); CDP-diacylglycerol--glycerol-3-phosphate 3-phosphatidyltransferase, mitochondrial (PGS1, Q32NB8); Phosphatidylglycerophosphatase and protein-tyrosine phosphatase 1 (PTPMT1, Q8WUK0); Cardiolipin synthase (CRLS1, Q9UJA2); Glycerol-3-phosphate acyltransferase

Genes in the diagram
GPAM

Metabolites
Anteisotridecanoyl-CoA; CDP-DG(a-13:0/i-22:0); CDP-DG(i-14:0/i-18:0); Coenzyme A; Cytidine monophosphate; Cytidine triphosphate; Dihydroxyacetone phosphate; Glycerol 3-phosphate; Hydrogen Ion; Isodocosanoyl-CoA; LysoPA(a-13:0/0:0); NAD; NADH; PA(a-13:0/i-22:0); PG(16:0/16:0); PGP(a-13:0/i-22:0); Phosphate; Pyrophosphate; Water

Description
Cardiolipin (CL) is an important component of the inner mitochondrial membrane where it constitutes about 20% of the total lipid composition. It is essential for the optimal function of numerous enzymes that are involved in mitochondrial energy metabolism (Wikipedia). Cardiolipin biosynthesis occurs mainly in the mitochondria, but there also exists an alternative synthesis route for CDP-diacylglycerol that takes place in the endoplasmic reticulum. This second route may supplement this pathway. All membrane-localized enzymes are coloured dark green in the image. First, dihydroxyacetone phosphate (or glycerone phosphate) from glycolysis is used by the cytosolic enzyme glycerol-3-phosphate dehydrogenase [NAD(+)] to synthesize sn-glycerol 3-phosphate. Second, the mitochondrial outer membrane enzyme glycerol-3-phosphate acyltransferase esterifies an acyl-group to the sn-1 position of sn-glycerol 3-phosphate to form 1-acyl-sn-glycerol 3-phosphate (lysophosphatidic acid or LPA). Third, the enzyme 1-acyl-sn-glycerol-3-phosphate acyltransferase converts LPA into phosphatidic acid (PA or 1,2-diacyl-sn-glycerol 3-phosphate) by esterifying an acyl-group to the sn-2 position of the glycerol backbone. PA is then transferred to the inner mitochondrial membrane to continue cardiolipin synthesis. Fourth, magnesium-dependent phosphatidate cytidylyltransferase catalyzes the conversion of PA into CDP-diacylglycerol. Fifth, CDP-diacylglycerol--glycerol-3-phosphate 3-phosphatidyltransferase synthesizes phosphatidylglycerophosphate (PGP). Sixth, phosphatidylglycerophosphatase and protein-tyrosine phosphatase dephosphorylates PGP to form phosphatidylglycerol (PG). Last, cardiolipin synthase catalyzes the synthesis of cardiolipin by transferring a phosphatidyl group from a second CDP-diacylglycerol to PG. It requires a divalent metal cation cofactor.

References
PMID 16678169, PMID 21173190, PMID 22409430, PMID 18238778, PMID 24549054, PMID 7772607, PMID 14702039, PMID 17974005